One subsystem of AGORA2 Streptococcus pneumoniae GA17570, a genome-scale metabolic model of Streptococcus pneumoniae GA17570, version 2.01: 52 reactions and 24 genes.

reaction | equation | compartment | EC | gene rule | PMID
Adenylate Kinase | AMP + ATP <-> 2 ADP | cytosol | 2.7.4.3 | 760791.3.225_17.peg | -
adenylate kinase (Inorganic triphosphate) | AMP + triphosphate(5-) <-> ADP + Diphosphate | cytosol | 2.7.4.3 | SPAR50_RS04575 | -
Adentylate Kinase (GTP) | AMP + GTP <-> ADP + GDP | cytosol | 2.7.4.10, 2.7.4.4 | 760791.3.225_17.peg | -
Adenylate Cyclase | ATP -> 3,5-cyclic AMP(1-) + Diphosphate | cytosol | 4.6.1.1 | SPAR50_RS08640 or SPAR50_RS08640 | -
ADPribose Diphosphatase | ADPribose + Water -> AMP + 2 proton + alpha-D-Ribose 5-phosphate | cytosol | 3.6.1.13 | SPAR50_RS08045 | -
3, 5-Bisphosphate Nucleotidase | Water + adenosine 3,5-bismonophosphate(4-) -> AMP + hydrogenphosphate | cytosol | 3.1.3.7, 3.1.3.97 | - | -
ATPcytidine 5-Phosphotransferase | ATP + Cytidine -> ADP + CMP + proton | cytosol | 2.7.1.213, 2.7.1.48 | SPAR50_RS09080 | -
cytidine kinase (GTP) | Cytidine + GTP -> CMP + GDP + proton | cytosol | 2.7.1.213, 2.7.1.48 | SPAR50_RS09080 | -
Cytidylate Kinase (CMP) | ATP + CMP <-> ADP + CDP | cytosol | 2.7.4.14, 2.7.4.25 | - | -
adenylate kinase (CTP) | AMP + CTP <-> ADP + CDP | cytosol | - | 760791.3.225_17.peg | -
Nucleoside-Diphosphate Kinase (ATP:CDP) | ATP + CDP <-> ADP + CTP | cytosol | 2.7.4.6 | SPAR50_RS12775 | -
ribonucleoside-triphosphate reductase (CTP) | CTP + Reduced thioredoxin -> dCTP + Water + Oxidized thioredoxin | cytosol | 1.17.4.2 | SPAR50_RS04440 | -
adenylate kinase (dCTP) | AMP + dCTP <-> ADP + dCDP | cytosol | - | 760791.3.225_17.peg | -
Nucleoside-Diphosphate Kinase (ATP:dCDP) | ATP + dCDP <-> ADP + dCTP | cytosol | 2.7.4.6 | SPAR50_RS12775 | -
Ribonucleoside-Diphosphate Reductase (CDP) | CDP + Reduced thioredoxin -> dCDP + Water + Oxidized thioredoxin | cytosol | 1.17.4.1 | SPAR50_RS04305 and SPAR50_RS08955 and SPAR50_RS08950 | -
Deoxyguanylate Kinase (dGMP:ATP) | ATP + dGMP <-> ADP + dGDP | cytosol | 2.7.4.12, 2.7.4.13, 2.7.4.8 | SPAR50_RS11650 | -
adenylate kinase (dGTP) | AMP + dGTP <-> ADP + dGDP | cytosol | - | 760791.3.225_17.peg | -
Nucleoside-Diphosphate Kinase (ATP:dGDP) | ATP + dGDP <-> ADP + dGTP | cytosol | 2.7.4.6 | SPAR50_RS12775 | -
Deoxyuridine Kinase (ATP:Deoxyuridine) | ATP + Deoxyuridine -> ADP + dUMP + proton | cytosol | 2.7.1.145, 2.7.1.21 | SPAR50_RS08190 | -
Thymidylate Synthase | dUMP + 5,10-Methylenetetrahydrofolate -> 7,8-Dihydrofolate + dTMP | cytosol | 2.1.1.45 | 760791.3.649_20.peg | -
DTMP Kinase | ATP + dTMP -> ADP + dTDP | cytosol | 2.7.4.12, 2.7.4.13, 2.7.4.9 | SPAR50_RS07765 | -
adenylate kinase (dTTP) | AMP + dTTP <-> ADP + dTDP | cytosol | - | 760791.3.225_17.peg | -
Nucleoside-Diphosphate Kinase (ATP:dTDP) | ATP + dTDP <-> ADP + dTTP | cytosol | 2.7.4.6 | SPAR50_RS12775 | -
Deoxyuridine Phosphorylase | Deoxyuridine + hydrogenphosphate <-> 2-Deoxy-D-ribose 1-phosphate + uracil | cytosol | 2.4.2.1, 2.4.2.2, 2.4.2.3, 2.4.2.4 | (SPAR50_RS07240 or SPAR50_RS07255) or SPAR50_RS07285 | -
Nucleoside-Diphosphate Kinase (ATP:GDP) | ATP + GDP <-> ADP + GTP | cytosol | 2.7.4.6 | SPAR50_RS12775 | -
Nucleoside-Diphosphate Kinase (ATP:UDP) | ATP + UDP <-> ADP + UTP | cytosol | 2.7.4.6 | 760791.3.1952_16.peg | -
CTP Synthase (NH3) | ATP + Ammonium + UTP -> ADP + CTP + 2 proton + hydrogenphosphate | cytosol | 6.3.4.2 | SPAR50_RS05740 | -
UTPcytidine 5-phosphotransferase | Cytidine + UTP -> CMP + proton + UDP | cytosol | 2.7.1.48 | SPAR50_RS09080 | -
ribonucleoside-triphosphate reductase (UTP) | Reduced thioredoxin + UTP -> dUTP + Water + Oxidized thioredoxin | cytosol | 1.17.4.2 | SPAR50_RS04440 | -
adenylate kinase (dUTP) | AMP + dUTP <-> ADP + dUDP | cytosol | - | 760791.3.225_17.peg | -
Nucleoside-Diphosphate Kinase (ATP:dUDP) | ATP + dUDP <-> ADP + dUTP | cytosol | 2.7.4.6 | SPAR50_RS12775 | -
Uridine triphosphate:AMP phosphotransferase | AMP + UTP <-> ADP + UDP | cytosol | 2.7.4.10 | 760791.3.225_17.peg | -
Nucleoside-Diphosphate Kinase (ATP:IDP) | ATP + IDP(3-) <-> ADP + ITP(3-) | cytosol | 2.7.4.6 | SPAR50_RS12775 | -
guanosine-3,5-bis(diphosphate) 3-diphosphatase | Water + Guanosine 3,5-bis(diphosphate) -> GDP + Diphosphate | cytosol | 3.1.7.2 | SPAR50_RS10710 | -
Purine-Nucleoside Phosphorylase (Adenosine) | Adenosine + hydrogenphosphate <-> Adenine + alpha-D-Ribose 1-phosphate | cytosol | 2.4.2.1 | SPAR50_RS07255 or SPAR50_RS07240 | -
Purine-Nucleoside Phosphorylase (Xanthosine) | hydrogenphosphate + xanthosine <-> alpha-D-Ribose 1-phosphate + Xanthine | cytosol | 2.4.2.-, 2.4.2.1 | SPAR50_RS07240 or SPAR50_RS07255 | -
Ribonucleoside-Diphosphate Reductase (ADP) | ADP + Reduced thioredoxin -> dADP + Water + Oxidized thioredoxin | cytosol | 1.17.4.1 | SPAR50_RS08950 and SPAR50_RS08955 and SPAR50_RS04305 | -
adenylate kinase (dATP) | AMP + dATP <-> ADP + dADP | cytosol | - | 760791.3.225_17.peg | -
guanylate kinase (GMPdATP) | dATP + GMP <-> dADP + GDP | cytosol | 2.7.4.8 | SPAR50_RS11650 | -
Nucleoside-Diphosphate Kinase (ATP:dADP) | ATP + dADP <-> ADP + dATP | cytosol | 2.7.4.6 | SPAR50_RS12775 | -
ATP:AMP Phosphotransferase Ec:2.7.4.11 | ATP + dAMP(2-) <-> ADP + dADP | cytosol | 2.7.4.11 | SPAR50_RS04575 | -
Ribonucleoside-Diphosphate Reductase (GDP) | GDP + Reduced thioredoxin -> dGDP + Water + Oxidized thioredoxin | cytosol | 1.17.4.1 | SPAR50_RS04305 and SPAR50_RS08955 and SPAR50_RS08950 | -
Ribonucleoside-Diphosphate Reductase (UDP) | Reduced thioredoxin + UDP -> dUDP + Water + Oxidized thioredoxin | cytosol | 1.17.4.1 | SPAR50_RS08955 and SPAR50_RS08950 and SPAR50_RS04305 | -
ribonucleoside-triphosphate reductase (ATP) | ATP + Reduced thioredoxin -> dATP + Water + Oxidized thioredoxin | cytosol | 1.17.4.2 | SPAR50_RS04440 | -
ribonucleoside-triphosphate reductase (GTP) | GTP + Reduced thioredoxin -> dGTP + Water + Oxidized thioredoxin | cytosol | 1.17.4.2 | SPAR50_RS04440 | -
Thymidine Kinase (ATP:Thymidine) | ATP + Thymidine -> ADP + dTMP + proton | cytosol | 2.7.1.145, 2.7.1.21 | SPAR50_RS08190 | -
UMP Kinase | ATP + UMP <-> ADP + UDP | cytosol | 2.7.4.14, 2.7.4.22, 2.7.4.4 | - | -
Adenylosuccinate Synthase | L-aspartate + GTP + IMP -> N6-(1,2-Dicarboxyethyl)-AMP + GDP + 2 proton + hydrogenphosphate | cytosol | 6.3.4.4 | 760791.3.6.peg | -
Guanylate Kinase (GMP:ATP) | ATP + GMP <-> ADP + GDP | cytosol | 2.7.4.8 | SPAR50_RS11650 | -
GMP Reductase | GMP + 2 proton + Nicotinamide adenine dinucleotide phosphate - reduced -> IMP + Nicotinamide adenine dinucleotide phosphate + Ammonium | cytosol | 1.7.1.7 | 760791.3.1233.peg | -
IMP Dehydrogenase | Water + IMP + Nicotinamide adenine dinucleotide -> proton + Nicotinamide adenine dinucleotide - reduced + Xanthosine 5-phosphate | cytosol | 1.1.1.205 | 760791.3.1399_19.peg | -
GMP Synthase | ATP + L-glutamine + Water + Xanthosine 5-phosphate -> AMP + L-glutamate + GMP + 2 proton + Diphosphate | cytosol | 6.3.5.2 | 760791.3.2238_17.peg | -

Genes: 760791.3.225_17.peg, SPAR50_RS04575, SPAR50_RS08640, SPAR50_RS08045, 760791.3.6.peg, SPAR50_RS05740, SPAR50_RS09080, SPAR50_RS11650, SPAR50_RS07765, SPAR50_RS08190, SPAR50_RS07240, SPAR50_RS07255, SPAR50_RS07285, 760791.3.1233.peg, 760791.3.2238_17.peg, 760791.3.1399_19.peg, SPAR50_RS12775, 760791.3.1952_16.peg, SPAR50_RS10710, SPAR50_RS08950, SPAR50_RS08955, SPAR50_RS04305, SPAR50_RS04440, 760791.3.649_20.peg

Subsystem: Nucleotide interconversion